Organism: Escherichia coli ED1a
Category: Metabolite Pathway / Metabolic
Propagated by homology from SMP0000833

Summary
Asparagine is an amino acid used in protein synthesis, specifically the biosynthesis of glycoproteins. In E.coli, L-asparagine can be synthesized from L-aspartic acid by either utilizing asparagine synthetase B with L-glutamine or ammonia. Both reactions are driven by ATP however the reaction with ammonia utilizes both asparagine synthetase B and aspartate-ammonia ligase.

References
PMID 1973930, PMID 8905232, PMID 9278503, PMID 6117826, PMID 6357950, PMID 7686882, PMID 3897210, PMID 3521591, PMID 6378205, PMID 16738553, PMID 2670682, PMID 9097039, PMID 2407723, PMID 2144836

Pathway: Asparagine Biosynthesis (SMP0403814)